Cardiolipin Biosynthesis CL(i-12:0/i-12:0/i-15:0/i-16:0) (SMP0051234, PW052142)

Organism: Homo sapiens
Category: Disease

Description
Cardiolipin (CL) is an important component of the inner mitochondrial membrane where it constitutes about 20% of the total lipid composition. It is essential for the optimal function of numerous enzymes that are involved in mitochondrial energy metabolism. (Wikipedia) Cardiolipin biosynthesis occurs mainly in the mitochondria, but there also exists an alternative synthesis route for CDP-diacylglycerol that takes place in the endoplasmic reticulum. This second route may supplement this pathway. All membrane-localized enzymes are coloured dark green in the image. First, dihydroxyacetone phosphate (or glycerone phosphate) from glycolysis is used by the cytosolic enzyme glycerol-3-phosphate dehydrogenase [NAD(+)] to synthesize sn-glycerol 3-phosphate. Second, the mitochondrial outer membrane enzyme glycerol-3-phosphate acyltransferase esterifies an acyl-group to the sn-1 position of sn-glycerol 3-phosphate to form 1-acyl-sn-glycerol 3-phosphate (lysophosphatidic acid or LPA). Third, the enzyme 1-acyl-sn-glycerol-3-phosphate acyltransferase converts LPA into phosphatidic acid (PA or 1,2-diacyl-sn-glycerol 3-phosphate) by esterifying an acyl-group to the sn-2 position of the glycerol backbone. PA is then transferred to the inner mitochondrial membrane to continue cardiolipin synthesis. Fourth, magnesium-dependent phosphatidate cytidylyltransferase catalyzes the conversion of PA into CDP-diacylglycerol. Fifth, CDP-diacylglycerol--glycerol-3-phosphate 3-phosphatidyltransferase synthesizes phosphatidylglycerophosphate (PGP). Sixth, phosphatidylglycerophosphatase and protein-tyrosine phosphatase dephosphorylates PGP to form phosphatidylglycerol (PG). Last, cardiolipin synthase catalyzes the synthesis of cardiolipin by transferring a phosphatidyl group from a second CDP-diacylglycerol to PG. It requires a divalent metal cation cofactor. Newly synthesized cardiolipins undergo remodeling, a process carried out by the enzyme tafazzin. A mutated tafazzin gene disrupts this post-synthetic remodeling and causes Barth syndrome (BTHS), an X-linked human disease (PMID: 16973164). BTHS patients seem to lack acyl specificity and consequently, many potential cardiolipin species can exist (PMID: 16226238).

Proteins
Phosphatidate cytidylyltransferase 2 (CDS2, O95674); Cardiolipin synthase (CRLS1, Q9UJA2); CDP-diacylglycerol--glycerol-3-phosphate 3-phosphatidyltransferase, mitochondrial (PGS1, Q32NB8); Glycerol-3-phosphate acyltransferase 1, mitochondrial (GPAM, Q9HCL2); Glycerol-3-phosphate dehydrogenase [NAD(+)], cytoplasmic (GPD1, P21695); Phosphatidylglycerophosphatase and protein-tyrosine phosphatase 1 (PTPMT1, Q8WUK0); 1-acyl-sn-glycerol-3-phosphate acyltransferase epsilon (AGPAT5, Q9NUQ2)

Metabolites
CDP-DG(i-12:0/i-12:0); CDP-DG(i-15:0/i-16:0); CL(i-12:0/i-12:0/i-15:0/i-16:0); Coenzyme A; Cytidine monophosphate; Cytidine triphosphate; Dihydroxyacetone phosphate; Glycerol 3-phosphate; Hydrogen Ion; Isododecanoyl-CoA; LPA(i-12:0/0:0); NAD; NADH; PA(i-12:0/i-12:0); PG(i-12:0/i-12:0); PGP(i-12:0/i-12:0); Phosphate; Pyrophosphate; Water

Reactions
1. NADH + Dihydroxyacetone phosphate + Hydrogen Ion => NAD + Glycerol 3-phosphate; catalyst: Glycerol-3-phosphate dehydrogenase [NAD(+)], cytoplasmic (GPD1)
2. Isododecanoyl-CoA + Glycerol 3-phosphate => Coenzyme A + LPA(i-12:0/0:0); catalyst: Glycerol-3-phosphate acyltransferase 1, mitochondrial (GPAM)
3. LPA(i-12:0/0:0) + Isododecanoyl-CoA => Coenzyme A + PA(i-12:0/i-12:0); catalyst: 1-acyl-sn-glycerol-3-phosphate acyltransferase epsilon (AGPAT5)
4. PA(i-12:0/i-12:0) + Cytidine triphosphate => Pyrophosphate + CDP-DG(i-12:0/i-12:0); catalyst: Phosphatidate cytidylyltransferase 2 (CDS2); EC 2.7.7.41
5. CDP-DG(i-12:0/i-12:0) + Glycerol 3-phosphate => Cytidine monophosphate + PGP(i-12:0/i-12:0); catalyst: CDP-diacylglycerol--glycerol-3-phosphate 3-phosphatidyltransferase, mitochondrial (PGS1); EC 2.7.8.5
6. Water + PGP(i-12:0/i-12:0) => PG(i-12:0/i-12:0) + Phosphate; catalyst: Phosphatidylglycerophosphatase and protein-tyrosine phosphatase 1 (PTPMT1)
7. PG(i-12:0/i-12:0) + CDP-DG(i-15:0/i-16:0) => Cytidine monophosphate + CL(i-12:0/i-12:0/i-15:0/i-16:0); catalyst: Cardiolipin synthase (CRLS1)

Linked pathways
Glycolysis via Dihydroxyacetone phosphate

References
PMID 16678169, PMID 21173190, PMID 22409430, PMID 18238778, PMID 16460752, PMID 24549054, PMID 7772607, PMID 14702039, PMID 17974005